streptomycin biosynthesis in an organism or community that the file does not name
Subsystem of GCA_025147325.1 (dienerlab/2026_strain_course), a genome-scale metabolic model of an organism or community that the file does not name. It holds 5 reactions and 1 gene.

1. alpha-D-Glucose 1-phosphate 1,6-phosphomutase, EC 5.4.2.2
   Glucose-1-phosphate <=> D-glucose-6-phosphate  (cytosol)
   Genes: CP102262_1_1998

2. D-Ribose 1,5-phosphomutase, EC 5.4.2.2
   Ribose 1-phosphate <=> ribose-5-phosphate  (cytosol)
   Genes: CP102262_1_1998

3. alpha-D-Hexose 1-phosphate 1,6-phosphomutase, EC 5.4.2.2
   alpha-D-Hexose 1-phosphate <=> alpha-D-Hexose 6-phosphate  (cytosol)
   Genes: CP102262_1_1998

4. alpha-D-glucose 1,6-phosphomutase, EC 5.4.2.2
   Glucose-1-phosphate <=> beta-D-Glucose 6-phosphate  (cytosol)
   Genes: CP102262_1_1998

5. D-Ribose 1,5-phosphomutase, EC 5.4.2.2
   Ribose 1-phosphate <=> alpha-D-Ribose 5-phosphate  (cytosol)
   Genes: CP102262_1_1998